Cardiolipin Biosynthesis CL(i-14:0/15:0/16:0/23:0) (SMP0680794)

Organism: Rattus norvegicus
Category: Metabolite Pathway / Metabolic
Propagated by homology from SMP0232978

Description:
Cardiolipin (CL) is an important component of the inner mitochondrial membrane where it constitutes about 20% of the total lipid composition. It is essential for the optimal function of numerous enzymes that are involved in mitochondrial energy metabolism (Wikipedia). Cardiolipin biosynthesis occurs mainly in the mitochondria, but there also exists an alternative synthesis route for CDP-diacylglycerol that takes place in the endoplasmic reticulum. This second route may supplement this pathway. All membrane-localized enzymes are coloured dark green in the image. First, dihydroxyacetone phosphate (or glycerone phosphate) from glycolysis is used by the cytosolic enzyme glycerol-3-phosphate dehydrogenase [NAD(+)] to synthesize sn-glycerol 3-phosphate. Second, the mitochondrial outer membrane enzyme glycerol-3-phosphate acyltransferase esterifies an acyl-group to the sn-1 position of sn-glycerol 3-phosphate to form 1-acyl-sn-glycerol 3-phosphate (lysophosphatidic acid or LPA). Third, the enzyme 1-acyl-sn-glycerol-3-phosphate acyltransferase converts LPA into phosphatidic acid (PA or 1,2-diacyl-sn-glycerol 3-phosphate) by esterifying an acyl-group to the sn-2 position of the glycerol backbone. PA is then transferred to the inner mitochondrial membrane to continue cardiolipin synthesis. Fourth, magnesium-dependent phosphatidate cytidylyltransferase catalyzes the conversion of PA into CDP-diacylglycerol. Fifth, CDP-diacylglycerol--glycerol-3-phosphate 3-phosphatidyltransferase synthesizes phosphatidylglycerophosphate (PGP). Sixth, phosphatidylglycerophosphatase and protein-tyrosine phosphatase dephosphorylates PGP to form phosphatidylglycerol (PG). Last, cardiolipin synthase catalyzes the synthesis of cardiolipin by transferring a phosphatidyl group from a second CDP-diacylglycerol to PG. It requires a divalent metal cation cofactor.

References:
PMID 15057822, PMID 22673903, PMID 15489334, PMID 15632090